Vancomycin resistance - Streptomyces sp. VB1
KEGG pathway stvb01502
Organism: Streptomyces sp. VB1 (Prokaryotes > Bacteria > Actinomycetota > Streptomyces)
Derived from the reference map by orthology, which does not show that the pathway is active here.
Only part of this genome's gene assignments is listed here.
Class: Human Diseases > Drug resistance: antimicrobial

Vancomycin (VCM) is a glycopeptide antibiotic agent that inhibits the synthesis of peptidolgycan in the production of bacterial cell walls. It is active in most Gram-positive bacteria and acts by binding to the D-Ala-D-Ala C-terminus of pentapeptide, thus blocking the addition of subunits to the peptidoglycan backbone. The resistance to VCM was first described among enterococci in the late 1980s in Europe. Subsequently, vancomycin-resistant enteococci (VRE) have been observed in many countries. The genes encoding resistance are carried on plasmids that can tranfer themselves from cell to cell and on tranponsons that can jump from plamids to the chromosome. Up to now, at least six resistance operon types are characterized, namely VanA, VanB, VanC, VanD, VanE and VanG. The VanA and VanB operons are detected on plasmids or in the chromosome, whereas the rest are found in the chromosome. In addition, Streptomyces, which is non-pathogenic, non-glycopeptide-producing actinomycete, also shows high-level resistance to VCM. In Streptomyces, novel genes (vanK and vanJ) are characterized with no counterparts found in the resistance clusters of pathogenic bacteria. The expression of vancomycin resistance pathway is induced by the VanS-VanR two component system, and D-Ala-D-Lac or D-Ala-D-Ser dipsipeptides are formed in place of D-Ala-D-Ala dipeptide. Thus, VCM cannot bind to pentadepsipeptide[D-Lac] or pentadepsipeptide[D-Ser]. The D-Ala-D-Lac variation shows high levels of resistance to VCM, especially in VanA type, wheras the D-Ala-D-Ser variation shows low levels of resistance. The modified pepidoglycan can interact with cross-linking enzymes (PBPs), thus cell wall is successfully formed.

Genes:
* mraY (OH133_29060): phospho-N-acetylmuramoyl-pentapeptide-transferase [K01000; EC 2.7.8.13]
* alr (OH133_14660): alanine racemase [K01775; EC 5.1.1.1]
* OH133_10070: D-alanine--D-alanine ligase [K01921; EC 6.3.2.4]
* murG (OH133_29075): UDP-N-acetylglucosamine--N-acetylmuramyl-(pentapeptide) pyrophosphoryl-undecaprenol N-acetylglucosamine transferase [K02563; EC 2.4.1.227]
